One subsystem of Lactobacillus mucosae LM1 (Tjmoutinho/Lactobacillus), a genome-scale metabolic model of Limosilactobacillus mucosae LM1: 6 reactions and 1 gene.
The model file names no subsystems; reactions are grouped by the subsystem or pathway that their identifiers have in BiGG, VMH, KEGG or MetaCyc, so a group may be only a fragment of its pathway.

reaction | equation | compartment | EC | gene rule | PMID
hydroxycinnamoyl-CoA:anthocyanidin 3,5-diglucoside 5-O-glucoside-6'''-O-hydroxycinnamoyltransferase | 4-Coumaroyl-CoA + Pelargonin <=> CoA + Pelargonidin 3-O-beta-D-glucoside 5-O-(6-coumaroyl-beta-D-glucoside) | cytosol | 2.3.1.153 | 1130798_._5_._peg_._293 | -
hydroxycinnamoyl-CoA:anthocyanidin 3,5-diglucoside 5-O-glucoside-6'''-O-hydroxycinnamoyltransferase | Caffeoyl-CoA + Cyanin <=> CoA + Cyanidin 3-glucoside 5-caffeoylglucoside | cytosol | 2.3.1.153 | 1130798_._5_._peg_._293 | -
hydroxycinnamoyl-CoA:anthocyanidin 3,5-diglucoside 5-O-glucoside-6'''-O-hydroxycinnamoyltransferase | Caffeoyl-CoA + Delphin <=> CoA + Delphinidin 3-glucoside 5-caffoyl-glucoside | cytosol | 2.3.1.153 | 1130798_._5_._peg_._293 | -
hydroxycinnamoyl-CoA:anthocyanidin 3,5-diglucoside 5-O-glucoside-6'''-O-hydroxycinnamoyltransferase | 4-Coumaroyl-CoA + Delphin <=> CoA + Delphinidin 3-O-beta-D-glucoside 5-O-(6-coumaroyl-beta-D-glucoside) | cytosol | 2.3.1.153 | 1130798_._5_._peg_._293 | -
hydroxycinnamoyl-CoA:anthocyanidin 3,5-diglucoside 5-O-glucoside-6'''-O-hydroxycinnamoyltransferase | Caffeoyl-CoA + Pelargonin <=> CoA + Pelargonidin 3-glucoside 5-caffeoylglucoside | cytosol | 2.3.1.153 | 1130798_._5_._peg_._293 | -
hydroxycinnamoyl-CoA:anthocyanidin 3,5-diglucoside 5-O-glucoside-6'''-O-hydroxycinnamoyltransferase | 4-Coumaroyl-CoA + Cyanin <=> CoA + Cyanidin 3-O-beta-D-glucoside 5-O-(6-coumaroyl-beta-D-glucoside) | cytosol | 2.3.1.153 | 1130798_._5_._peg_._293 | -

Subsystem: Anthocyanin biosynthesis